One subsystem of Model Exported from COBRA Toolbox (emilpaulitz/PCM), a genome-scale metabolic model of an organism or community that the file does not name: 20 reactions and 20 genes.

- NADP+ + 2-C-Methyl-D-erythritol_4-phosphate <=> NADPH + H+, proton + 1-Deoxy-D-xylulose_5-phosphate in the chloroplast. 1-deoxy-D-xylulose-5-phosphate_isomeroreductase (EC 1.1.1.267), encoded by ATJea_5G61500.
- 3 NADPH + 3 H+, proton + Geranylgeranyl_diphosphate => 3 NADP+ + [PR010401] Phytyl_diphosphate in the chloroplast. geranylgeranyl reductase (EC 1.3.1.83), encoded by ATJea_1G66840.
- 2 H+, proton + 2 Reduced ferredoxin + [PR0101] 1-Hydroxy-2-methyl-2-butenyl_4-diphosphate => H2O, water + [PR0101] Isopentenyl_diphosphate + 2 Oxidized ferredoxin in the chloroplast. isopentenyl-diphosphate:ferredoxin oxidoreductase (EC 1.17.7.4), encoded by ATJea_4G41350.
- [PR0101] Isopentenyl_diphosphate <=> Dimethylallyl_diphosphate in the chloroplast. isopentenyl-diphosphate Delta3-Delta2-isomerase (EC 5.3.3.2), encoded by ATJea_3G11860 or ATJea_5G24210.
- [PR0101] Isopentenyl_diphosphate + Dimethylallyl_diphosphate => Diphosphate, Pyrophosphate + Geranyl_diphosphate in the chloroplast. dimethylallyltranstransferase_d0 (EC 2.5.1.1), no gene assigned.
- Cytidine triphosphate + H+, proton + 2-C-Methyl-D-erythritol_4-phosphate <=> Diphosphate, Pyrophosphate + 4-Cytidine_5-diphospho-2-C-methyl-D-erythritol in the chloroplast. 2-C-methyl-D-erythritol 4-phosphate cytidylyltransferase (EC 2.7.7.60), encoded by ATJea_2G11410.
- [PR0101] Isopentenyl_diphosphate + [PR010301] trans_trans-Farnesyl_diphosphate <=> Diphosphate, Pyrophosphate + Geranylgeranyl_diphosphate in the chloroplast. geranylgeranyl pyrophosphate synthetase d0 (EC 2.5.1.29), encoded by ATJea_2G15240 or ATJea_2G18610 or ATJea_3G23610 or ATJea_3G23640 or ATJea_3G38270 or ATJea_3G38980 or ATJea_4G43720 or At1g17050 or At1g78510 or (ATJea_2G18610 and ATJea_4G45350) or (ATJea_4G43720 and ATJea_4G45350).
- 3 H+, proton + [PR0101] Isopentenyl_diphosphate + Geranylgeranyl_diphosphate => Diphosphate, Pyrophosphate + all-trans-Pentaprenyl diphosphate in the chloroplast. geranylgeranyl-diphosphate:isopentenyl-diphosphate transtransferase (EC 2.5.1.81), no gene assigned. Imported from aragem model, gpr from Uniprot
- 3 H+, proton + 2 [PR0101] Isopentenyl_diphosphate + Geranylgeranyl_diphosphate => 2 Diphosphate, Pyrophosphate + all-trans-Hexaprenyl diphosphate in the chloroplast. geranylgeranyl-diphosphate:isopentenyl-diphosphate transferase (adding 2 isopentenyl units) (EC 2.5.1.82), no gene assigned. Evidence and GPR from Uniprot or BRENDA
- Adenosine 5-triphosphate + 4-Cytidine_5-diphospho-2-C-methyl-D-erythritol => Adenosine 5-diphosphate + H+, proton + 2-Phospho-4-cytidine_5-diphospho-2-C-methyl-D-erythritol in the chloroplast. CDP-ME_kinase (EC 2.7.1.148), encoded by ATJea_2G26220.
- 2 H+, proton + 2 Reduced ferredoxin + [PR0101] 1-Hydroxy-2-methyl-2-butenyl_4-diphosphate => H2O, water + 2 Oxidized ferredoxin + Dimethylallyl_diphosphate in the chloroplast. dimethylallyl diphosphate:ferredoxin oxidoreductase (EC 1.17.7.4), encoded by ATJea_4G41350.
- Dimethylallyl_diphosphate => Diphosphate, Pyrophosphate + Isoprene in the chloroplast. dimethylallyl-diphosphate diphosphate-lyase (isoprene-forming) (EC 4.2.3.27), no gene assigned. Evidence and GPR from Uniprot or BRENDA
- Pyruvate + H+, proton + Glyceraldehyde 3-phosphate => CO2, carbon dioxide + 1-Deoxy-D-xylulose_5-phosphate in the chloroplast. 1-deoxy-D-xylulose-5-phosphate_synthase (EC 2.2.1.7), encoded by ATJea_3G30710 or ATJea_4G22670.
- H+, proton + 2 Reduced ferredoxin + 2-C-Methyl-D-erythritol 2 4-cyclodiphosphate => H2O, water + 2 Oxidized ferredoxin + [PR0101] 1-Hydroxy-2-methyl-2-butenyl_4-diphosphate in the chloroplast. (E)-4-hydroxy-3-methylbut-2-enyl-diphosphate synthase (EC 1.17.7.1), no gene assigned.
- 3 H+, proton + 7 [PR0101] Isopentenyl_diphosphate + Geranyl_diphosphate => 7 Diphosphate, Pyrophosphate + all-trans-Nonaprenyl diphosphate in the chloroplast. geranyl-diphosphate:isopentenyl-diphosphate transtransferase (adding 7 isopentenyl units) (EC 2.5.1.84), no gene assigned. Imported from aragem model, gpr from Uniprot
- 3 H+, proton + 3 [PR0101] Isopentenyl_diphosphate + [PR010301] trans_trans-Farnesyl_diphosphate => 3 Diphosphate, Pyrophosphate + all-trans-Hexaprenyl diphosphate in the chloroplast. (2E,6E)-farnesyl-diphosphate:isopentenyl-diphosphate farnesyltranstransferase (adding 3 isopentenyl units) (EC 2.5.1.83), no gene assigned. Evidence and GPR from Uniprot or BRENDA
- 3 H+, proton + 4 [PR0101] Isopentenyl_diphosphate + [PR010301] trans_trans-Farnesyl_diphosphate => 4 Diphosphate, Pyrophosphate + all-trans-Heptaprenyl diphosphate in the chloroplast. (2E,6E)-farnesyl-diphosphate:isopentenyl-diphosphate farnesyltranstransferase (adding 4 isopentenyl units) (EC 2.5.1.30), no gene assigned. Evidence and GPR from Uniprot or BRENDA
- 3 H+, proton + 5 [PR0101] Isopentenyl_diphosphate + [PR010301] trans_trans-Farnesyl_diphosphate => 5 Diphosphate, Pyrophosphate + all-trans-Octaprenyl diphosphate in the chloroplast. (2E,6E)-farnesyl-diphosphate:isopentenyl-diphosphate farnesyltranstransferase (adding 5 isopentenyl units) (EC 2.5.1.90), no gene assigned. Evidence and GPR from Uniprot or BRENDA
- 2-Phospho-4-cytidine_5-diphospho-2-C-methyl-D-erythritol => Cytidine 5-monophosphate + 2-C-Methyl-D-erythritol 2 4-cyclodiphosphate in the chloroplast. 2-Phospho-4-(cytidine 5'-diphospho)-2-C-methyl-D-erythritol CMP-lyase (cyclizing) (EC 4.6.1.12), encoded by ATJea_1G56920.
- [PR0101] Isopentenyl_diphosphate + Geranyl_diphosphate => Diphosphate, Pyrophosphate + [PR010301] trans_trans-Farnesyl_diphosphate in the chloroplast. (2E,6E)-farnesyl diphosphate synthase (EC 2.5.1.10), encoded by ATJea_2G15240 or ATJea_3G23610 or ATJea_3G23640 or ATJea_3G38270 or ATJea_3G38980 or (ATJea_2G18610 and ATJea_4G45350) or (ATJea_4G43720 and ATJea_4G45350).

Subsystem: terpenoid backbone biosynthesis